One subsystem of 1263763.3 (emmamglass/PATHGENN), a genome-scale metabolic model of Mycoplasmoides pneumoniae M1139: 7 reactions and 10 genes.
The model file names no subsystems; reactions are grouped by the subsystem or pathway that their identifiers have in BiGG, VMH, KEGG or MetaCyc, so a group may be only a fragment of its pathway.
The model names genes by KEGG entries, such as dat:HRM2_08670. These are probably homologs, not this organism's own genes.

1. Protein-N(pai)-phosphohistidine:sugar N(pai)-phosphotransferase, EC 2.7.1.69
   D-Mannitol + Protein N-pros-phosphohistidine ⇌ Protein histidine + 1-O-phosphonato-D-mannitol  (cytosol)
   Genes: dat:HRM2_08670 or mhs:MOS_199 or mpn:MPN653 or mpm:MPNA6510

2. Protein-N(pai)-phosphohistidine:sugar N(pai)-phosphotransferase, EC 2.7.1.69
   D-Fructose + Protein N-pros-phosphohistidine ⇌ D-fructose-1-phosphate + Protein histidine  (cytosol)
   Genes: mpm:MPNA0780

3. Fructose-1-Phosphate Kinase, EC 2.7.1.56
   ATP + D-fructose-1-phosphate ⇌ ADP + H+ + D-fructose-1,6-bisphosphate  (cytosol)
   Genes: mpm:MPNA0790

4. D-Fructose 1-phosphate D-glyceraldehyde-3-phosphate-lyase, EC 4.1.2.13
   D-fructose-1-phosphate ⇌ D-Glyceraldehyde + Glycerone-phosphate  (cytosol)
   Genes: mpm:MPNA0250

5. D-Mannitol-1-Phosphate:Nad+ 5-Oxidoreductase, EC 1.1.1.140
   D-mannitol-1-phosphate + NAD ⇌ 6-O-phosphonato-beta-D-fructofuranose + NADH + H+  (cytosol)
   Genes: mpj:MPNE_0760

6. D-Mannose 6-phosphate 1,6-phosphomutase, EC 5.4.2.8
   D-Mannose1-phosphate ⇌ D-mannose-6-phosphate  (cytosol)
   Genes: mpm:MPNA0660

7. D-Allose-6-Phosphate Aldose-Ketose-Isomerase, EC 5.3.1.-
   D-Allose 6-phosphate ⇌ Allulose 6-phosphate  (cytosol)
   Genes: mpn:MPN595

Genes: dat:HRM2_08670, mhs:MOS_199, mpn:MPN653, mpm:MPNA6510, mpm:MPNA0780, mpj:MPNE_0760, mpm:MPNA0790, mpm:MPNA0660, mpm:MPNA0250, mpn:MPN595

Subsystem: Fructose and mannose metabolism